525381.4 (emmamglass/PATHGENN): Transport
Organism: Streptococcus pneumoniae TCH8431/19A
40 reactions.
The model file names no subsystems; reactions are grouped by the subsystem or pathway that their identifiers have in BiGG, VMH, KEGG or MetaCyc, so a group may be only a fragment of its pathway.

1. Cotransport of L-leucine and H+ (rxn46214_c)
   2 H+ [extracellular] + 2 L-Leucine [extracellular] <-> 2 H+ [cytosol] + 2 L-Leucine [cytosol]

2. Thiamine Transport Via Abc System (rxn05177_c), EC 7.6.2.p
   Thiamin [extracellular] + H2O [extracellular] + ATP [cytosol] -> ADP [cytosol] + Phosphate [cytosol] + H+ [cytosol] + Thiamin [cytosol]

3. sulfate transport via sodium symport (rxn12811_c)
   2 Na+ [extracellular] + Sulfate [extracellular] <-> 2 Na+ [cytosol] + Sulfate [cytosol]

4. Cotransport of L-phenylalanine and H+ (rxn40745_c)
   2 L-Phenylalanine [extracellular] + 2 H+ [extracellular] <-> 2 L-Phenylalanine [cytosol] + 2 H+ [cytosol]

5. Cotransport of L-methionine and H+ (rxn47471_c)
   2 L-Methionine [extracellular] + 2 H+ [extracellular] <-> 2 L-Methionine [cytosol] + 2 H+ [cytosol]

6. Riboflavin permease (rxn05224_c)
   Riboflavin [extracellular] <-> Riboflavin [cytosol]

7. Trans-Rxnavi-26433.Ce.Brachyexp.2-Deoxyribose_2-Deoxyribose (rxn29369_c)
   Thyminose [extracellular] <-> Thyminose [cytosol]

8. Pantothenate transport via diffusion (extracellular to periplasm) (rxn09166_c)
   PAN [extracellular] <-> PAN [cytosol]

9. Cotransport of L-cysteine and H+ (rxn47074_c)
   2 H+ [extracellular] + 2 L-Cysteine [extracellular] <-> 2 H+ [cytosol] + 2 L-Cysteine [cytosol]

10. Folate Transport (Plasma Membrane) (rxn29888_c)
   Folate [extracellular] <-> Folate [cytosol]

11. ATP phosphohydrolase (polar-amino-acid-importing) (rxn18579_c), EC 3.6.3.21
   H2O [extracellular] + ATP [cytosol] + L-Tyrosine [extracellular] -> ADP [cytosol] + Phosphate [cytosol] + H+ [cytosol] + L-Tyrosine [cytosol]

12. D-Glucose 6-phosphate transport via proton symport (rxn12575_c)
   D-glucose-6-phosphate [extracellular] + H+ [extracellular] <-> H+ [cytosol] + D-glucose-6-phosphate [cytosol]

13. Glucose-6-phosphate transport via phosphate antiport (periplasm) (rxn08569_c)
   2 Phosphate [extracellular] + D-glucose-6-phosphate [extracellular] <-> 2 Phosphate [cytosol] + D-glucose-6-phosphate [cytosol]

14. Biotin ABC transporter (rxn05223_c)
   BIOT [extracellular] + H2O [extracellular] + ATP [cytosol] -> ADP [cytosol] + Phosphate [cytosol] + H+ [cytosol] + BIOT [cytosol]

15. sulfate transport exchange via proton symport (rxn10604_c)
   H+ [extracellular] + Sulfite [extracellular] <-> H+ [cytosol] + Sulfite [cytosol]

16. deoxycytidine transport via diffusion (extracellular to periplasm) (rxn08317_c)
   Deoxycytidine [extracellular] <-> Deoxycytidine [cytosol]

17. adenosine transport via diffusion (extracellular to periplasm) (rxn08069_c)
   Adenosine [extracellular] <-> Adenosine [cytosol]

18. Mg2+-Importing Atpase (rxn08924_c), EC 3.6.3.2, 7.2.2.m
   Mg [extracellular] + H2O [extracellular] + ATP [cytosol] -> ADP [cytosol] + Phosphate [cytosol] + H+ [cytosol] + Mg [cytosol]

19. Nicotinamide Transport (rxn10867_c)
   Nicotinamide [extracellular] <-> Nicotinamide [cytosol]

20. Cotransport of L-histidine and H+ (rxn44825_c)
   2 L-Histidine [extracellular] + 2 H+ [extracellular] <-> 2 L-Histidine [cytosol] + 2 H+ [cytosol]

21. cobalt (Co+2) transport via diffusion (extracellular to periplasm) (rxn08241_c)
   Co2+ [extracellular] <-> Co2+ [cytosol]

22. Abc-Type Manganese Permease Complex (rxn05149_c), EC 3.6.3.35, 3.A.1.15.-, 7.2.2.c
   Mn2+ [extracellular] + H2O [extracellular] + ATP [cytosol] <-> Mn2+ [cytosol] + ADP [cytosol] + Phosphate [cytosol] + H+ [cytosol]

23. calcium (Ca+2) transport via diffusion (extracellular to periplasm) (rxn08186_c)
   Ca2+ [extracellular] <-> Ca2+ [cytosol]

24. Light_rxn_2 (rxn31585_c)
   3 ADP [cytosol] + 3 Phosphate [extracellular] + 14 H+ [extracellular] <-> 3 H2O [cytosol] + 3 ATP [cytosol] + 11 H+ [cytosol]

25. Trans-Rxnbwi-115362.Ce.Maizeexp.Val_Val (rxn05245_c)
   L-Valine [extracellular] <-> L-Valine [cytosol]

26. TRANS-RXN-227.cm (rxn29082_c)
   Citrulline [extracellular] <-> Citrulline [cytosol]

27. Light_rxn_1 (rxn31584_c)
   2 NADPH [cytosol] + O2 [cytosol] + 14 H+ [cytosol] -> 2 H2O [extracellular] + 2 NADP [cytosol] + 12 H+ [extracellular]

28. Nonpolar-Amino-Acid-Transporting Atpase (rxn18585_c), EC 3.6.3.22
   H2O [extracellular] + ATP [cytosol] + L-Tryptophan [extracellular] -> ADP [cytosol] + Phosphate [cytosol] + L-Tryptophan [cytosol] + H+ [cytosol]

29. Pyridoxine active transporter (COG3601_c)
   H2O [cytosol] + ATP [cytosol] + Pyridoxol [extracellular] -> ADP [cytosol] + Phosphate [cytosol] + H+ [cytosol] + Pyridoxol [cytosol]

30. Chloride/Proton Antiport (rxn08233_c)
   2 Cl- [extracellular] + H+ [extracellular] <-> H+ [cytosol] + 2 Cl- [cytosol]

31. L-proline transport via diffusion (extracellular to periplasm) (rxn09193_c)
   L-Proline [extracellular] <-> L-Proline [cytosol]

32. Cotransport of L-alanine and H+ (rxn47859_c)
   2 L-Alanine [extracellular] + 2 H+ [extracellular] <-> 2 L-Alanine [cytosol] + 2 H+ [cytosol]

33. L-threonine  via sodium symport (periplasm) (rxn09306_c)
   L-Threonine [extracellular] + Na+ [extracellular] <-> L-Threonine [cytosol] + Na+ [cytosol]

34. aspartate-glutamate peroxisomal shuttle (rxn09865_c)
   L-Glutamate [extracellular] + L-Aspartate [extracellular] <-> L-Glutamate [cytosol] + L-Aspartate [cytosol]

35. Cotransport of L-glycine and H+ (rxn42058_c)
   2 Glycine [extracellular] + 2 H+ [extracellular] <-> 2 Glycine [cytosol] + 2 H+ [cytosol]

36. L-lysine transport via diffusion (extracellular to periplasm) (rxn08856_c)
   L-Lysine [extracellular] <-> L-Lysine [cytosol]

37. sodium independent glutamine/arginine exchange (rxn27379_c)
   L-Arginine [extracellular] + L-Glutamine [extracellular] <-> L-Arginine [cytosol] + L-Glutamine [cytosol]

38. Asparagine/Na+ symporter (rxn34491_c)
   L-Asparagine [extracellular] + Na+ [extracellular] <-> L-Asparagine [cytosol] + Na+ [cytosol]

39. L-Isoleucine Transport In Via Sodium Symport (rxn05241_c)
   L-Isoleucine [extracellular] + Na+ [extracellular] <-> L-Isoleucine [cytosol] + Na+ [cytosol]

40. Cotransport of L-serine and H+ (rxn42988_c)
   2 L-Serine [extracellular] + 2 H+ [extracellular] <-> 2 L-Serine [cytosol] + 2 H+ [cytosol]